Transport, Inner Membrane in an organism or community that the file does not name (part 2 of 2)
Subsystem of P1_B3 (Mvgnu/glyclact), a genome-scale metabolic model of an organism or community that the file does not name. It holds 253 reactions and 118 genes.
The model file names no subsystems; reactions are grouped by the subsystem or pathway that their identifiers have in BiGG, VMH, KEGG or MetaCyc, so a group may be only a fragment of its pathway.

136. Maltohexaose transport via ABC system (periplasm) (MALTHXabcpp)
   ATP [cytosol] + H2O [cytosol] + Maltohexaose [periplasm] => ADP [cytosol] + H+ [cytosol] + Maltohexaose [cytosol] + Phosphate [cytosol]
   Genes: BBFJKGGH_02182 and BBFJKGGH_05312

137. Maltose transport via ABC system (periplasm) (MALTabcpp), EC 3.6.3.19
   ATP [cytosol] + H2O [cytosol] + Maltose [periplasm] => ADP [cytosol] + H+ [cytosol] + Maltose [cytosol] + Phosphate [cytosol]
   Genes: BBFJKGGH_02182 and BBFJKGGH_05312

138. Maltose transport via PEP:Pyr PTS (periplasm) (MALTptspp)
   Maltose [periplasm] + Phosphoenolpyruvate [cytosol] => Maltose 6'-phosphate [cytosol] + Pyruvate [cytosol]
   Genes: BBFJKGGH_02857 or BBFJKGGH_04501

139. Malate transport via proton symport (2 H) (periplasm) (MALt2_2pp)
   2 H+ [periplasm] + L-Malate [periplasm] => 2 H+ [cytosol] + L-Malate [cytosol]
   Genes: BBFJKGGH_00210 or BBFJKGGH_03277

140. 2-O-alpha-mannosyl-D-glycerate transport via PEP:Pyr PTS (periplasm) (MANGLYCptspp)
   2(alpha-D-Mannosyl)-D-glycerate [periplasm] + Phosphoenolpyruvate [cytosol] => 2(alpha-D-Mannosyl-6-phosphate)-D-glycerate [cytosol] + Pyruvate [cytosol]
   Genes: BBFJKGGH_02857

141. Methanol reversible transport via diffusion (periplasm) (MEOHtrpp)
   Methanol [periplasm] <=> Methanol [cytosol]
   Genes: none (spontaneous)

142. D-methionine transport via ABC system (periplasm) (METDabcpp)
   ATP [cytosol] + H2O [cytosol] + D-Methionine [periplasm] => ADP [cytosol] + H+ [cytosol] + D-Methionine [cytosol] + Phosphate [cytosol]
   Genes: BBFJKGGH_00192 or BBFJKGGH_04469

143. Magnesium transport in via proton symport (periplasm) (MGt2pp)
   H+ [periplasm] + Magnesium [periplasm] => H+ [cytosol] + Magnesium [cytosol]
   Genes: BBFJKGGH_00528

144. Mannitol transport via PEP:Pyr PTS (periplasm) (MNLptspp)
   D-Mannitol [periplasm] + Phosphoenolpyruvate [cytosol] => D-Mannitol 1-phosphate [cytosol] + Pyruvate [cytosol]
   Genes: BBFJKGGH_02857 or BBFJKGGH_05194 or (BBFJKGGH_02857 and BBFJKGGH_05194) or (BBFJKGGH_04501 and BBFJKGGH_05194)

145. Methanesulfonate transport via ABC system (periplasm) (MSO3abcpp)
   ATP [cytosol] + H2O [cytosol] + Methanesulfonate [periplasm] => ADP [cytosol] + H+ [cytosol] + Methanesulfonate [cytosol] + Phosphate [cytosol]
   Genes: BBFJKGGH_04230

146. Ammonia transport out via proton antiport (NH4t3pp)
   H+ [periplasm] + Ammonium [cytosol] => H+ [cytosol] + Ammonium [periplasm]
   Genes: BBFJKGGH_01348

147. Nickel transport out via antiport (periplasm) (NI2t4pp)
   H+ [periplasm] + Potassium [periplasm] + Nickel [cytosol] => H+ [cytosol] + Potassium [cytosol] + Nickel [periplasm]
   Genes: BBFJKGGH_02050 or BBFJKGGH_02524 or (BBFJKGGH_02050 and BBFJKGGH_05332) or (BBFJKGGH_02524 and BBFJKGGH_05332)

148. Nitrate transport via ABC system (periplasm) (NO3abcpp), EC 3.6.3.26
   ATP [cytosol] + H2O [cytosol] + Nitrate [periplasm] => ADP [cytosol] + H+ [cytosol] + Nitrate [cytosol] + Phosphate [cytosol]
   Genes: BBFJKGGH_04230

149. Nitrate transport in via proton symport (periplasm) (NO3t2pp)
   H+ [periplasm] + Nitrate [periplasm] => H+ [cytosol] + Nitrate [cytosol]
   Genes: BBFJKGGH_01538

150. Oxaloacetate transport via proton symport 2 H  periplasm (OAAt2_2pp)
   2 H+ [periplasm] + Oxaloacetate [periplasm] => 2 H+ [cytosol] + Oxaloacetate [cytosol]
   Genes: BBFJKGGH_00210 or BBFJKGGH_03277

151. Orotate transport via proton symport (2 H) (periplasm) (OROTt2_2pp)
   2 H+ [periplasm] + Orotate [periplasm] => 2 H+ [cytosol] + Orotate [cytosol]
   Genes: BBFJKGGH_00210 or BBFJKGGH_03277

152. OxalateH antiporter  periplasm (OXAtpp)
   H+ [periplasm] + Oxalate [cytosol] => H+ [cytosol] + Oxalate [periplasm]

153. Phosphatidate transport via ABC system (n-C12:0, periplasm) (PA120abcpp)
   ATP [cytosol] + H2O [cytosol] + 1,2-didodecanoyl-sn-glycerol 3-phosphate [cytosol] => ADP [cytosol] + H+ [cytosol] + 1,2-didodecanoyl-sn-glycerol 3-phosphate [periplasm] + Phosphate [cytosol]
   Genes: BBFJKGGH_00283 or BBFJKGGH_00284 or BBFJKGGH_04809

154. Phosphatidate transport via ABC system (n-C14:0, periplasm) (PA140abcpp)
   ATP [cytosol] + H2O [cytosol] + 1,2-ditetradecanoyl-sn-glycerol 3-phosphate [cytosol] => ADP [cytosol] + H+ [cytosol] + 1,2-ditetradecanoyl-sn-glycerol 3-phosphate [periplasm] + Phosphate [cytosol]
   Genes: BBFJKGGH_00283 or BBFJKGGH_04809

155. Phosphatidate transport via ABC system (n-C14:1, periplasm) (PA141abcpp)
   ATP [cytosol] + H2O [cytosol] + 1,2-ditetradec-7-enoyl-sn-glycerol 3-phosphate [cytosol] => ADP [cytosol] + H+ [cytosol] + 1,2-ditetradec-7-enoyl-sn-glycerol 3-phosphate [periplasm] + Phosphate [cytosol]
   Genes: BBFJKGGH_00283 or BBFJKGGH_04809

156. Phosphatidate transport via ABC system (n-C16:0, periplasm) (PA160abcpp)
   ATP [cytosol] + H2O [cytosol] + 1,2-dihexadecanoyl-sn-glycerol 3-phosphate [cytosol] => ADP [cytosol] + H+ [cytosol] + 1,2-dihexadecanoyl-sn-glycerol 3-phosphate [periplasm] + Phosphate [cytosol]
   Genes: BBFJKGGH_00283 or BBFJKGGH_00284 or BBFJKGGH_04809

157. Phosphatidate transport via ABC system (n-C16:1, periplasm) (PA161abcpp)
   ATP [cytosol] + H2O [cytosol] + 1,2-dihexadec-9-enoyl-sn-glycerol 3-phosphate [cytosol] => ADP [cytosol] + H+ [cytosol] + 1,2-dihexadec-9-enoyl-sn-glycerol 3-phosphate [periplasm] + Phosphate [cytosol]
   Genes: BBFJKGGH_00283 or BBFJKGGH_00284 or BBFJKGGH_04809

158. Phosphatidate transport via ABC system (n-C18:0, periplasm) (PA180abcpp)
   ATP [cytosol] + H2O [cytosol] + 1,2-dioctadecanoyl-sn-glycerol 3-phosphate [cytosol] => ADP [cytosol] + H+ [cytosol] + 1,2-dioctadecanoyl-sn-glycerol 3-phosphate [periplasm] + Phosphate [cytosol]
   Genes: BBFJKGGH_00283 or BBFJKGGH_00284 or BBFJKGGH_04809

159. Phosphatidate transport via ABC system (n-C18:1, periplasm) (PA181abcpp)
   ATP [cytosol] + H2O [cytosol] + 1,2-dioctadec-11-enoyl-sn-glycerol 3-phosphate [cytosol] => ADP [cytosol] + H+ [cytosol] + 1,2-dioctadec-11-enoyl-sn-glycerol 3-phosphate [periplasm] + Phosphate [cytosol]
   Genes: BBFJKGGH_00283 or BBFJKGGH_00284 or BBFJKGGH_04809

160. Phosphatidylethanolamine transport via ABC system (n-C12:0, periplasm) (PE120abcpp)
   ATP [cytosol] + H2O [cytosol] + Phosphatidylethanolamine (didodecanoyl, n-C12:0) [cytosol] => ADP [cytosol] + H+ [cytosol] + Phosphatidylethanolamine (didodecanoyl, n-C12:0) [periplasm] + Phosphate [cytosol]
   Genes: BBFJKGGH_00283 or BBFJKGGH_00284 or BBFJKGGH_04809

161. Phosphatidylethanolamine transport via ABC system (n-C14:1, periplasm) (PE141abcpp)
   ATP [cytosol] + H2O [cytosol] + Phosphatidylethanolamine (ditetradec-7-enoyl, n-C14:1) [cytosol] => ADP [cytosol] + H+ [cytosol] + Phosphatidylethanolamine (ditetradec-7-enoyl, n-C14:1) [periplasm] + Phosphate [cytosol]
   Genes: BBFJKGGH_00283 or BBFJKGGH_00284 or BBFJKGGH_04809

162. Phosphatidylethanolamine transport via ABC system (n-C16:0, periplasm) (PE160abcpp)
   ATP [cytosol] + H2O [cytosol] + Phosphatidylethanolamine (dihexadecanoyl, n-C16:0) [cytosol] => ADP [cytosol] + H+ [cytosol] + Phosphatidylethanolamine (dihexadecanoyl, n-C16:0) [periplasm] + Phosphate [cytosol]
   Genes: BBFJKGGH_00283 or BBFJKGGH_00284 or BBFJKGGH_04809

163. Phosphatidylethanolamine transport via ABC system (n-C16:1, periplasm) (PE161abcpp)
   ATP [cytosol] + H2O [cytosol] + Phosphatidylethanolamine (dihexadec-9enoyl, n-C16:1) [cytosol] => ADP [cytosol] + H+ [cytosol] + Phosphatidylethanolamine (dihexadec-9enoyl, n-C16:1) [periplasm] + Phosphate [cytosol]
   Genes: BBFJKGGH_00283 or BBFJKGGH_00284 or BBFJKGGH_04809

164. Phosphatidylethanolamine transport via ABC system (n-C18:1, periplasm) (PE181abcpp)
   ATP [cytosol] + H2O [cytosol] + Phosphatidylethanolamine (dioctadec-11-enoyl, n-C18:1) [cytosol] => ADP [cytosol] + H+ [cytosol] + Phosphatidylethanolamine (dioctadec-11-enoyl, n-C18:1) [periplasm] + Phosphate [cytosol]
   Genes: BBFJKGGH_00283 or BBFJKGGH_00284 or BBFJKGGH_04809

165. Phosphatidylglycerol transport via ABC system (n-C12:0, periplasm) (PG120abcpp)
   ATP [cytosol] + H2O [cytosol] + Phosphatidylglycerol (didodecanoyl, n-C12:0) [cytosol] => ADP [cytosol] + H+ [cytosol] + Phosphatidylglycerol (didodecanoyl, n-C12:0) [periplasm] + Phosphate [cytosol]
   Genes: BBFJKGGH_00283 or BBFJKGGH_00284 or BBFJKGGH_04809

166. Phosphatidylglycerol transport via ABC system (n-C14:0, periplasm) (PG140abcpp)
   ATP [cytosol] + H2O [cytosol] + Phosphatidylglycerol (ditetradecanoyl, n-C14:0) [cytosol] => ADP [cytosol] + H+ [cytosol] + Phosphatidylglycerol (ditetradecanoyl, n-C14:0) [periplasm] + Phosphate [cytosol]
   Genes: BBFJKGGH_00283 or BBFJKGGH_00284 or BBFJKGGH_04809

167. Phosphatidylglycerol transport via ABC system (n-C14:1, periplasm) (PG141abcpp)
   ATP [cytosol] + H2O [cytosol] + Phosphatidylglycerol (ditetradec-7-enoyl, n-C14:1) [cytosol] => ADP [cytosol] + H+ [cytosol] + Phosphatidylglycerol (ditetradec-7-enoyl, n-C14:1) [periplasm] + Phosphate [cytosol]
   Genes: BBFJKGGH_00283 or BBFJKGGH_00284 or BBFJKGGH_04809

168. Phosphatidylglycerol transport via ABC system (n-C16:0, periplasm) (PG160abcpp)
   ATP [cytosol] + H2O [cytosol] + Phosphatidylglycerol (dihexadecanoyl, n-C16:0) [cytosol] => ADP [cytosol] + H+ [cytosol] + Phosphatidylglycerol (dihexadecanoyl, n-C16:0) [periplasm] + Phosphate [cytosol]
   Genes: BBFJKGGH_00283 or BBFJKGGH_00284 or BBFJKGGH_04809

169. Phosphatidylglycerol transport via ABC system (n-C16:1, periplasm) (PG161abcpp)
   ATP [cytosol] + H2O [cytosol] + Phosphatidylglycerol (dihexadec-9-enoyl, n-C16:1) [cytosol] => ADP [cytosol] + H+ [cytosol] + Phosphatidylglycerol (dihexadec-9-enoyl, n-C16:1) [periplasm] + Phosphate [cytosol]
   Genes: BBFJKGGH_00283 or BBFJKGGH_00284 or BBFJKGGH_04809

170. Phosphatidylglycerol transport via ABC system (n-C18:0, periplasm) (PG180abcpp)
   ATP [cytosol] + H2O [cytosol] + Phosphatidylglycerol (dioctadecanoyl, n-C18:0) [cytosol] => ADP [cytosol] + H+ [cytosol] + Phosphatidylglycerol (dioctadecanoyl, n-C18:0) [periplasm] + Phosphate [cytosol]
   Genes: BBFJKGGH_00283 or BBFJKGGH_00284 or BBFJKGGH_04809

171. Phosphatidylglycerol transport via ABC system (n-C18:1, periplasm) (PG181abcpp)
   ATP [cytosol] + H2O [cytosol] + Phosphatidylglycerol (dioctadec-11-enoyl, n-C18:1) [cytosol] => ADP [cytosol] + H+ [cytosol] + Phosphatidylglycerol (dioctadec-11-enoyl, n-C18:1) [periplasm] + Phosphate [cytosol]
   Genes: BBFJKGGH_00283 or BBFJKGGH_00284 or BBFJKGGH_04809

172. Phosphatidylglycerophosphate transport via ABC system (n-C12:0, periplasm) (PGP120abcpp)
   ATP [cytosol] + H2O [cytosol] + Phosphatidylglycerophosphate (didodecanoyl, n-C12:0) [cytosol] => ADP [cytosol] + H+ [cytosol] + Phosphatidylglycerophosphate (didodecanoyl, n-C12:0) [periplasm] + Phosphate [cytosol]
   Genes: BBFJKGGH_00283 or BBFJKGGH_00284 or BBFJKGGH_04809

173. Phosphatidylglycerophosphate transport via ABC system (n-C14:0, periplasm) (PGP140abcpp)
   ATP [cytosol] + H2O [cytosol] + Phosphatidylglycerophosphate (ditetradecanoyl, n-C14:0) [cytosol] => ADP [cytosol] + H+ [cytosol] + Phosphatidylglycerophosphate (ditetradecanoyl, n-C14:0) [periplasm] + Phosphate [cytosol]
   Genes: BBFJKGGH_00283 or BBFJKGGH_00284 or BBFJKGGH_04809

174. Phosphatidylglycerophosphate transport via ABC system (n-C14:1, periplasm) (PGP141abcpp)
   ATP [cytosol] + H2O [cytosol] + Phosphatidylglycerophosphate (ditetradec-7-enoyl, n-C14:1) [cytosol] => ADP [cytosol] + H+ [cytosol] + Phosphatidylglycerophosphate (ditetradec-7-enoyl, n-C14:1) [periplasm] + Phosphate [cytosol]
   Genes: BBFJKGGH_00283 or BBFJKGGH_00284 or BBFJKGGH_04809

175. Phosphatidylglycerophosphate transport via ABC system (n-C16:0, periplasm) (PGP160abcpp)
   ATP [cytosol] + H2O [cytosol] + Phosphatidylglycerophosphate (dihexadecanoyl, n-C16:0) [cytosol] => ADP [cytosol] + H+ [cytosol] + Phosphatidylglycerophosphate (dihexadecanoyl, n-C16:0) [periplasm] + Phosphate [cytosol]
   Genes: BBFJKGGH_00283 or BBFJKGGH_00284 or BBFJKGGH_04809

176. Phosphatidylglycerophosphate transport via ABC system (n-C16:1, periplasm) (PGP161abcpp)
   ATP [cytosol] + H2O [cytosol] + Phosphatidylglycerophosphate (dihexadec-9-enoyl, n-C16:1) [cytosol] => ADP [cytosol] + H+ [cytosol] + Phosphatidylglycerophosphate (dihexadec-9-enoyl, n-C16:1) [periplasm] + Phosphate [cytosol]
   Genes: BBFJKGGH_00283 or BBFJKGGH_00284 or BBFJKGGH_04809

177. Phosphatidylglycerophosphate transport via ABC system (n-C18:0, periplasm) (PGP180abcpp)
   ATP [cytosol] + H2O [cytosol] + Phosphatidylglycerophosphate (dioctadecanoyl, n-C18:0) [cytosol] => ADP [cytosol] + H+ [cytosol] + Phosphatidylglycerophosphate (dioctadecanoyl, n-C18:0) [periplasm] + Phosphate [cytosol]
   Genes: BBFJKGGH_00283 or BBFJKGGH_00284 or BBFJKGGH_04809

178. Phosphatidylglycerophosphate transport via ABC system (n-C18:1, periplasm) (PGP181abcpp)
   ATP [cytosol] + H2O [cytosol] + Phosphatidylglycerophosphate (dioctadec-11-enoyl, n-C18:1) [cytosol] => ADP [cytosol] + H+ [cytosol] + Phosphatidylglycerophosphate (dioctadec-11-enoyl, n-C18:1) [periplasm] + Phosphate [cytosol]
   Genes: BBFJKGGH_00283 or BBFJKGGH_00284 or BBFJKGGH_04809

179. L-phenylalanine reversible transport via proton symport (periplasm) (PHEt2rpp)
   H+ [periplasm] + L-Phenylalanine [periplasm] => H+ [cytosol] + L-Phenylalanine [cytosol]
   Genes: BBFJKGGH_00930 or BBFJKGGH_04691 or BBFJKGGH_05485

180. Pantothenate sodium symporter (periplasm) (PNTOt4pp)
   Sodium [periplasm] + (R)-Pantothenate [periplasm] => Sodium [cytosol] + (R)-Pantothenate [cytosol]
   Genes: BBFJKGGH_00442

181. Na+/Propionate symporter (periplasm) (PPAt4pp)
   Sodium [periplasm] + Propionate (n-C3:0) [periplasm] => Sodium [cytosol] + Propionate (n-C3:0) [cytosol]

182. Propanol transport in via proton symport (periplasm) (PPOHt2pp)
   H+ [periplasm] + 1-Propanol [periplasm] => H+ [cytosol] + 1-Propanol [cytosol]

183. L-Prolinylglycine (Pro-Gly) transport via ABC system (periplasm) (PROGLYabcpp)
   ATP [cytosol] + H2O [cytosol] + L-Prolinylglycine [periplasm] => ADP [cytosol] + H+ [cytosol] + Phosphate [cytosol] + L-Prolinylglycine [cytosol]
   Genes: BBFJKGGH_01181 or (BBFJKGGH_00072 and BBFJKGGH_01180 and BBFJKGGH_01181) or (BBFJKGGH_00072 and BBFJKGGH_01178 and BBFJKGGH_01180 and BBFJKGGH_01181)

184. L-proline transport via ABC system (periplasm) (PROabcpp)
   ATP [cytosol] + H2O [cytosol] + L-Proline [periplasm] => ADP [cytosol] + H+ [cytosol] + Phosphate [cytosol] + L-Proline [cytosol]
   Genes: BBFJKGGH_00906 or BBFJKGGH_01579

185. L-proline reversible transport via proton symport (periplasm) (PROt2rpp)
   H+ [periplasm] + L-Proline [periplasm] => H+ [cytosol] + L-Proline [cytosol]
   Genes: BBFJKGGH_03292 or BBFJKGGH_04691 or BBFJKGGH_05485

186. Putrescine transport in via proton symport (PTRCt2pp)
   H+ [periplasm] + Putrescine [periplasm] => H+ [cytosol] + Putrescine [cytosol]
   Genes: BBFJKGGH_00244 or BBFJKGGH_00349

187. Pyruvate transport via sodium symport (PYRt4pp)
   Sodium [periplasm] + Pyruvate [periplasm] => Sodium [cytosol] + Pyruvate [cytosol]

188. P methyltoluene passive diffusion (P_XYLtpp)
   P-methyltoluene [periplasm] => P-methyltoluene [cytosol]

189. D-ribose transport via ABC system (periplasm) (RIBabcpp), EC 3.6.3.17
   ATP [cytosol] + H2O [cytosol] + D-Ribose [periplasm] => ADP [cytosol] + H+ [cytosol] + Phosphate [cytosol] + D-Ribose [cytosol]
   Genes: BBFJKGGH_03131 or BBFJKGGH_03274 or BBFJKGGH_03476 or (BBFJKGGH_01233 and BBFJKGGH_03132) or (BBFJKGGH_00298 and BBFJKGGH_00617 and BBFJKGGH_03132)

190. Sulfite transport via ABC system (periplasm) (SO3abcpp)
   ATP [cytosol] + H2O [cytosol] + Sulfite [periplasm] => ADP [cytosol] + H+ [cytosol] + Phosphate [cytosol] + Sulfite [cytosol]
   Genes: (BBFJKGGH_00545 and BBFJKGGH_01441) or (BBFJKGGH_00545 and BBFJKGGH_01440 and BBFJKGGH_01441) or (BBFJKGGH_01440 and BBFJKGGH_01441 and BBFJKGGH_01442 and BBFJKGGH_01443)

191. Spermidine transport out via proton antiport (periplasm) (SPMDt3pp)
   H+ [periplasm] + Spermidine [cytosol] => H+ [cytosol] + Spermidine [periplasm]
   Genes: BBFJKGGH_00367 or (BBFJKGGH_00367 and BBFJKGGH_01064)

192. Sulfoacetate transport via ABC system (periplasm) (SULFACabcpp)
   ATP [cytosol] + H2O [cytosol] + Sulfoacetate [periplasm] => ADP [cytosol] + H+ [cytosol] + Phosphate [cytosol] + Sulfoacetate [cytosol]
   Genes: BBFJKGGH_04230

193. D Tartrate facilitated transport periplasm (TARTRDtpp)
   D-tartrate [periplasm] <=> D-tartrate [cytosol]
   Genes: BBFJKGGH_01214

194. Succinate:D-tartrate antiporter (periplasm) (SUCTARTtpp)
   Succinate [cytosol] + D-tartrate [periplasm] <=> Succinate [periplasm] + D-tartrate [cytosol]

195. Succinate transport via proton symport (2 H) (periplasm) (SUCCt2_2pp)
   2 H+ [periplasm] + Succinate [periplasm] => 2 H+ [cytosol] + Succinate [cytosol]
   Genes: BBFJKGGH_00210 or BBFJKGGH_02913 or BBFJKGGH_03277

196. Taurine transport via ABC system (periplasm) (TAURabcpp), EC 3.6.3.36
   ATP [cytosol] + H2O [cytosol] + Taurine [periplasm] => ADP [cytosol] + H+ [cytosol] + Phosphate [cytosol] + Taurine [cytosol]
   Genes: BBFJKGGH_04230

197. Thiocyanate transport via diffusion  periplasm to periplasm (TCYNTtpp)
   Thiocyanate [periplasm] <=> Thiocyanate [cytosol]
   Genes: none (spontaneous)

198. Thymidine transport in via proton symport (periplasm) (THMDt2pp)
   H+ [periplasm] + Thymidine [periplasm] => H+ [cytosol] + Thymidine [cytosol]
   Genes: BBFJKGGH_02947

199. Trinitrotoluene transport via diffusion  periplasm to cytosol  irreversible (TNTtpp)
   2 4 6 Trinitrotoluene [periplasm] => 2 4 6 Trinitrotoluene [cytosol]

200. Trehalose transport via PEP:Pyr PTS (periplasm) (TREptspp), EC 2.7.1.69
   Phosphoenolpyruvate [cytosol] + Trehalose [periplasm] => Pyruvate [cytosol] + Alpha,alpha'-Trehalose 6-phosphate [cytosol]
   Genes: BBFJKGGH_02857 or BBFJKGGH_04501

201. L-tryptophan reversible transport via proton symport (periplasm) (TRPt2rpp)
   H+ [periplasm] + L-Tryptophan [periplasm] => H+ [cytosol] + L-Tryptophan [cytosol]
   Genes: BBFJKGGH_00930 or BBFJKGGH_04691

202. Tetracycline transport (TTRCYCt2pp)
   H+ [periplasm] + Tetracycline [periplasm] => H+ [cytosol] + Tetracycline [cytosol]

203. L-tyrosine reversible transport via proton symport (periplasm) (TYRt2rpp)
   H+ [periplasm] + L-Tyrosine [periplasm] => H+ [cytosol] + L-Tyrosine [cytosol]
   Genes: BBFJKGGH_00930 or BBFJKGGH_04691 or BBFJKGGH_05485

204. UHBZ1t LPAREN pp RPAREN (UHBZ1t_pp)
   4-Hydroxybenzoate [periplasm] + H+ [periplasm] => 4-Hydroxybenzoate [cytosol] + H+ [cytosol]
   Genes: BBFJKGGH_02698

205. Uridine transport in via proton symport (periplasm) (URIt2pp)
   H+ [periplasm] + Uridine [periplasm] => H+ [cytosol] + Uridine [cytosol]
   Genes: BBFJKGGH_02947

206. Vanillateproton symport transport (VANKpp)
   H+ [periplasm] + Vanillate [periplasm] => H+ [cytosol] + Vanillate [cytosol]
   Genes: BBFJKGGH_04541

207. Vanillinproton symport transport (VNLNpp)
   H+ [periplasm] + Vanillin [periplasm] => H+ [cytosol] + Vanillin [cytosol]
   Genes: BBFJKGGH_04541

208. L-xylulose transport in via proton symport (periplasm) (XYLUt2pp)
   H+ [periplasm] + L-Xylulose [periplasm] => H+ [cytosol] + L-Xylulose [cytosol]
   Genes: BBFJKGGH_00211

209. D-xylose transport in via proton symport (periplasm) (XYLt2pp)
   H+ [periplasm] + D-Xylose [periplasm] => H+ [cytosol] + D-Xylose [cytosol]
   Genes: BBFJKGGH_01203

210. Zinc transport out via antiport (periplasm) (ZN2t4pp)
   H+ [periplasm] + Potassium [periplasm] + Zinc [cytosol] => H+ [cytosol] + Potassium [cytosol] + Zinc [periplasm]
   Genes: BBFJKGGH_02050 or BBFJKGGH_02524 or (BBFJKGGH_02050 and BBFJKGGH_05332) or (BBFJKGGH_02524 and BBFJKGGH_05332)

211. Autoinducer-2 ABC transporter (AI2abcpp)
   ATP [cytosol] + H2O [cytosol] + (2R,4S)-2-methyl-2,3,3,4-tetrahydroxytetrahydrofuran [periplasm] => ADP [cytosol] + H+ [cytosol] + (2R,4S)-2-methyl-2,3,3,4-tetrahydroxytetrahydrofuran [cytosol] + Phosphate [cytosol]

212. Quorum signal AI-2 exporter (AI2tpp)
   (2R,4S)-2-methyl-2,3,3,4-tetrahydroxytetrahydrofuran [cytosol] => (2R,4S)-2-methyl-2,3,3,4-tetrahydroxytetrahydrofuran [periplasm]
   Genes: BBFJKGGH_01229

213. L-arabinose transport via proton symport (periplasm) (ARBt2rpp)
   L-Arabinose [periplasm] + H+ [periplasm] => L-Arabinose [cytosol] + H+ [cytosol]

214. L-arabinose transport via proton antiport (periplasm) (ARBt3ipp)
   L-Arabinose [cytosol] + H+ [periplasm] => L-Arabinose [periplasm] + H+ [cytosol]
   Genes: BBFJKGGH_00169 or BBFJKGGH_01737 or BBFJKGGH_01949

215. Choline transport via ABC system (periplasm) (CHLabcpp)
   ATP [cytosol] + Choline [periplasm] + H2O [cytosol] => ADP [cytosol] + Choline [cytosol] + H+ [cytosol] + Phosphate [cytosol]
   Genes: BBFJKGGH_00192 or BBFJKGGH_01579

216. Choline transport via proton antiport (periplasm) (CHLt3pp)
   Choline [cytosol] + H+ [periplasm] => Choline [periplasm] + H+ [cytosol]
   Genes: BBFJKGGH_02584

217. Choline  sodium cotransport (CHOLt4ipp)
   Choline [periplasm] + Sodium [periplasm] => Choline [cytosol] + Sodium [cytosol]
   Genes: BBFJKGGH_01586

218. Citrate transport out via proton antiport (periplasm) (CITt3pp)
   Citrate [cytosol] + H+ [periplasm] => Citrate [periplasm] + H+ [cytosol]

219. Citrate transport via sodium symport  periplasm (CITt4pp_1)
   Citrate [periplasm] + Sodium [periplasm] => Citrate [cytosol] + Sodium [cytosol]
   Genes: BBFJKGGH_00233

220. Citrate proton symport periplasm (CITt_kt)
   Citrate [periplasm] + H+ [periplasm] => Citrate [cytosol] + H+ [cytosol]
   Genes: BBFJKGGH_00230 or BBFJKGGH_03143

221. Citrate transport periplasm (CITtupp)
   Citrate [periplasm] => Citrate [cytosol]
   Genes: BBFJKGGH_00233

222. D-carnitine transport via ABC system (periplasm) (CRNDabcpp)
   ATP [cytosol] + D-Carnitine [periplasm] + H2O [cytosol] => ADP [cytosol] + D-Carnitine [cytosol] + H+ [cytosol] + Phosphate [cytosol]
   Genes: BBFJKGGH_00906

223. L-carnitine/D-carnitine antiporter (periplasm) (CRNt8pp)
   D-Carnitine [cytosol] + L-Carnitine [periplasm] => D-Carnitine [periplasm] + L-Carnitine [cytosol]

224. D-arabinose transport via proton symport (periplasm) (DARBt2rpp)
   D Arabinose [periplasm] + H+ [periplasm] => D Arabinose [cytosol] + H+ [cytosol]

225. D-arabinose transport via proton antiport (periplasm) (DARBt3ipp)
   D Arabinose [cytosol] + H+ [periplasm] => D Arabinose [periplasm] + H+ [cytosol]
   Genes: BBFJKGGH_00169

226. Iron (II) transport via ABC system (GTP) (periplasm) (FE2Gabcpp)
   Fe2+ [periplasm] + GTP [cytosol] + H2O [cytosol] => Fe2+ [cytosol] + GDP [cytosol] + H+ [cytosol] + Phosphate [cytosol]
   Genes: BBFJKGGH_03691 or BBFJKGGH_03901

227. Iron(II) transport out via antiport (periplasm) (FE2t4pp)
   Fe2+ [cytosol] + H+ [periplasm] + Potassium [periplasm] => Fe2+ [periplasm] + H+ [cytosol] + Potassium [cytosol]
   Genes: BBFJKGGH_02050 or BBFJKGGH_02524 or (BBFJKGGH_02050 and BBFJKGGH_05332) or (BBFJKGGH_02524 and BBFJKGGH_05332)

228. Glycine betaine transport via ABC system (periplasm) (GLYBabcpp)
   ATP [cytosol] + Glycine betaine [periplasm] + H2O [cytosol] => ADP [cytosol] + Glycine betaine [cytosol] + H+ [cytosol] + Phosphate [cytosol]
   Genes: BBFJKGGH_00192 or BBFJKGGH_00906 or BBFJKGGH_00907 or BBFJKGGH_01579

229. Glycine betaine transport via proton antiport (periplasm) (GLYBt3pp)
   Glycine betaine [cytosol] + H+ [periplasm] => Glycine betaine [periplasm] + H+ [cytosol]
   Genes: BBFJKGGH_02584

230. Betaine transport  sodium symport (GLYBti4pp)
   Glycine betaine [periplasm] + Sodium [periplasm] => Glycine betaine [cytosol] + Sodium [cytosol]
   Genes: BBFJKGGH_01586

231. Glycine transport in via proton symport (periplasm) (GLYt2pp)
   Glycine [periplasm] + H+ [periplasm] => Glycine [cytosol] + H+ [cytosol]
   Genes: BBFJKGGH_03162 or BBFJKGGH_04791 or BBFJKGGH_05485

232. Glycine transport via facillitated diffusion (GLYtpp)
   Glycine [cytosol] <=> Glycine [periplasm]

233. Glutathione export via ABC system (cytoplasm to periplasm) (GTHRDabc2pp)
   ATP [cytosol] + Reduced glutathione [cytosol] + H2O [cytosol] => ADP [cytosol] + Reduced glutathione [periplasm] + H+ [cytosol] + Phosphate [cytosol]
   Genes: BBFJKGGH_03428

234. Reduced glutathione via ABC system (periplasm) (GTHRDabcpp)
   ATP [cytosol] + Reduced glutathione [periplasm] + H2O [cytosol] => ADP [cytosol] + Reduced glutathione [cytosol] + H+ [cytosol] + Phosphate [cytosol]
   Genes: (BBFJKGGH_02217 and BBFJKGGH_02220) or (BBFJKGGH_01179 and BBFJKGGH_02217 and BBFJKGGH_02220) or (BBFJKGGH_01177 and BBFJKGGH_01179 and BBFJKGGH_02217 and BBFJKGGH_02220)

235. Inosine transport in via proton symport (periplasm) (INSt2pp)
   H+ [periplasm] + Inosine [periplasm] => H+ [cytosol] + Inosine [cytosol]
   Genes: BBFJKGGH_02947

236. Inosine transport out via proton antiport (perisplasm) (INSt3pp)
   H+ [periplasm] + Inosine [cytosol] => H+ [cytosol] + Inosine [periplasm]

237. Lactose transport via proton aniport (periplasm) (LCTSt3ipp)
   H+ [periplasm] + Lactose [cytosol] => H+ [cytosol] + Lactose [periplasm]
   Genes: BBFJKGGH_00169 or BBFJKGGH_00874 or BBFJKGGH_01737 or BBFJKGGH_01949

238. Lactose transport via proton symport (periplasm) (LCTStpp)
   H+ [periplasm] + Lactose [periplasm] => H+ [cytosol] + Lactose [cytosol]
   Genes: BBFJKGGH_00942

239. L-lysine transport via ABC system (periplasm) (LYSabcpp), EC 3.6.3.21
   ATP [cytosol] + H2O [cytosol] + L-Lysine [periplasm] => ADP [cytosol] + H+ [cytosol] + L-Lysine [cytosol] + Phosphate [cytosol]
   Genes: BBFJKGGH_01300

240. L-lysine transport out via proton antiport (cytoplasm to periplasm) (LYSt3pp)
   H+ [periplasm] + L-Lysine [cytosol] => H+ [cytosol] + L-Lysine [periplasm]
   Genes: BBFJKGGH_02551

241. L-lysine transport in via proton symport (periplasm) (LYSt2pp)
   H+ [periplasm] + L-Lysine [periplasm] => H+ [cytosol] + L-Lysine [cytosol]
   Genes: BBFJKGGH_01716

242. Melibiose transport in via symport (periplasm) (MELIBt2pp)
   H+ [periplasm] + Melibiose [periplasm] => H+ [cytosol] + Melibiose [cytosol]
   Genes: BBFJKGGH_00942

243. Melibiose transport in via antiport (periplasm) (MELIBt3ipp)
   H+ [periplasm] + Melibiose [cytosol] => H+ [cytosol] + Melibiose [periplasm]
   Genes: BBFJKGGH_00169 or BBFJKGGH_01737 or BBFJKGGH_01949

244. L-methionine transport via ABC system (periplasm) (METabcpp)
   ATP [cytosol] + H2O [cytosol] + L-Methionine [periplasm] => ADP [cytosol] + H+ [cytosol] + L-Methionine [cytosol] + Phosphate [cytosol]
   Genes: BBFJKGGH_00192 or BBFJKGGH_04469

245. L-methionine tranport out via proton antiport (periplasm) (METt3pp)
   H+ [periplasm] + L-Methionine [cytosol] => H+ [cytosol] + L-Methionine [periplasm]
   Genes: BBFJKGGH_02629

246. Manganese transport in via permease (no H+) (MN2tipp)
   Manganese [cytosol] => Manganese [periplasm]
   Genes: BBFJKGGH_04394

247. Manganese (Mn+2) transport in via proton symport (periplasm) (MNt2pp)
   H+ [periplasm] + Manganese [periplasm] => H+ [cytosol] + Manganese [cytosol]
   Genes: BBFJKGGH_00335

248. L-serine reversible transport via proton symport (periplasm) (SERt2rpp)
   H+ [periplasm] + L-Serine [periplasm] => H+ [cytosol] + L-Serine [cytosol]

249. L-serine export via facilitated transport (SERtpp)
   L-Serine [cytosol] => L-Serine [periplasm]
   Genes: BBFJKGGH_02943

250. L-threonine efflux transport via proton antiport (periplasm) (THRt2pp)
   H+ [periplasm] + L-Threonine [cytosol] => H+ [cytosol] + L-Threonine [periplasm]
   Genes: BBFJKGGH_00912 or BBFJKGGH_01542

251. L-threonine reversible transport via proton symport (periplasm) (THRt2rpp)
   H+ [periplasm] + L-Threonine [periplasm] => H+ [cytosol] + L-Threonine [cytosol]

252. L-valine reversible transport via proton symport (periplasm) (VALt2rpp)
   H+ [periplasm] + L-Valine [periplasm] => H+ [cytosol] + L-Valine [cytosol]
   Genes: BBFJKGGH_02609

253. L-valine transport out via proton antiport (periplasm) (VALt3pp)
   H+ [periplasm] + L-Valine [cytosol] => H+ [cytosol] + L-Valine [periplasm]
   Genes: BBFJKGGH_02609